One subsystem of bin_010 (David-Lee86/min-com-choc), a genome-scale metabolic model of an organism or community that the file does not name: 3 reactions and 2 genes.

- glycerol [extracellular] => glycerol [cytosol]. glycerol transport in/out via diffusion reversible, no gene assigned.
- glycerol + ATP => H+ + sn-glycerol 3-phosphate + ADP in the cytosol. ATP:glycerol 3-phosphotransferase, encoded by bin_010_contig3_89526_91025_+.
- an electron-transfer quinone + sn-glycerol 3-phosphate => an electron-transfer quinol + glycerone phosphate in the cytosol. DL-glycerol 3-phosphate oxidase (misleading), encoded by bin_010_contig3_87228_88631_+.

Genes: bin_010_contig3_87228_88631_+, bin_010_contig3_89526_91025_+

Subsystem: glycerol degradation I